GCA_013393365.1 (dienerlab/2026_strain_course): gluconeogenesis I
Organism: an organism or community that the file does not name
22 reactions and 14 genes.

- NAD + L-Malate → CO2 + Pyruvate + NADH in the cytosol. (S)-malate:NAD+ oxidoreductase (decarboxylating) (EC 1.1.1.38), encoded by AP022321_1_1791 or AP022321_1_425. KEGG R00214; MetaNetX MNXR101446.
- H2O + Pyruvate + ATP → Phosphate + 3 H+ + AMP + Phosphoenolpyruvate in the cytosol. ATP:pyruvate,water phosphotransferase (EC 2.7.9.2), encoded by AP022321_1_764. KEGG R00199; MetaNetX MNXR103140.
- ATP + Oxaloacetate ⇌ CO2 + ADP + Phosphoenolpyruvate in the cytosol. ATP:oxaloacetate carboxy-lyase (transphosphorylating;phosphoenolpyruvate-forming) (EC 4.1.1.49), no gene assigned. KEGG R00341; MetaNetX MNXR103099.
- 2-Phospho-D-glycerate ⇌ H2O + Phosphoenolpyruvate in the cytosol. 2-phospho-D-glycerate hydro-lyase (phosphoenolpyruvate-forming) (EC 4.2.1.11), encoded by AP022321_1_738. KEGG R00658; MetaNetX MNXR97932.
- NADP + L-Malate → CO2 + Pyruvate + NADPH in the cytosol. (S)-Malate:NADP+ oxidoreductase(oxaloacetate-decarboxylating) (EC 1.1.1.40), encoded by AP022321_1_425. KEGG R00216; MetaNetX MNXR101443.
- H+ + Oxaloacetate → CO2 + Pyruvate in the cytosol. oxaloacetate carboxy-lyase (pyruvate-forming) (EC 1.1.1.38), encoded by AP022321_1_1062 or AP022321_1_1791 or AP022321_1_383 or AP022321_1_425 or AP022321_1_571. KEGG R00217; MetaNetX MNXR102097.
- H2O + D-fructose-1,6-bisphosphate → Phosphate + D-fructose-6-phosphate in the cytosol. D-Fructose-1,6-bisphosphate 1-phosphohydrolase (EC 3.1.3.11), encoded by AP022321_1_1285. KEGG R00762; MetaNetX MNXR106670.
- D-glucose-6-phosphate ⇌ D-fructose-6-phosphate in the cytosol. D-glucose-6-phosphate aldose-ketose-isomerase (EC 5.3.1.9), encoded by AP022321_1_1146. KEGG R00771; MetaNetX MNXR106678.
- beta-D-Glucose 6-phosphate ⇌ D-fructose-6-phosphate in the cytosol. beta-D-Glucose 6-phosphate ketol-isomerase (EC 5.3.1.9), encoded by AP022321_1_1146.
- D-fructose-1,6-bisphosphate ⇌ Glycerone-phosphate + Glyceraldehyde3-phosphate in the cytosol. D-fructose-1,6-bisphosphate D-glyceraldehyde-3-phosphate-lyase (glycerone-phosphate-forming) (EC 4.1.2.13), encoded by AP022321_1_674. KEGG R01068; MetaNetX MNXR99459.
- Glyceraldehyde3-phosphate ⇌ Glycerone-phosphate in the cytosol. D-glyceraldehyde-3-phosphate aldose-ketose-isomerase (EC 5.3.1.1), encoded by AP022321_1_736. KEGG R01015; MetaNetX MNXR104918.
- Sedoheptulose 1,7-bisphosphate ⇌ Glycerone-phosphate + D-Erythrose4-phosphate in the cytosol. Sedoheptulose 1,7-bisphosphate D-glyceraldehyde-3-phosphate-lyase (EC 4.1.2.13), encoded by AP022321_1_674. KEGG R01829; MetaNetX MNXR99461.
- D-fructose-1-phosphate ⇌ Glycerone-phosphate + D-Glyceraldehyde in the cytosol. D-Fructose 1-phosphate D-glyceraldehyde-3-phosphate-lyase (EC 4.1.2.13), encoded by AP022321_1_674. KEGG R02568; MetaNetX MNXR99460.
- 1,6-di-O-phosphonato-beta-D-fructofuranose ⇌ Glycerone-phosphate + Glyceraldehyde3-phosphate in the cytosol. beta-D-fructose-1,6-bisphosphate D-glyceraldehyde-3-phosphate-lyase (glycerone-phosphate-forming) (EC 4.1.2.13), encoded by AP022321_1_674.
- Phosphate + NAD + Glyceraldehyde3-phosphate ⇌ H+ + NADH + 1,3-Bisphospho-D-glycerate in the cytosol. D-Glyceraldehyde-3-phosphate:NAD+ oxidoreductase(phosphorylating) (EC 1.2.1.12), encoded by AP022321_1_734. KEGG R01061; MetaNetX MNXR100040.
- ATP + 3-Phosphoglycerate ⇌ ADP + 1,3-Bisphospho-D-glycerate in the cytosol. ATP:3-phospho-D-glycerate 1-phosphotransferase (EC 2.7.2.3), encoded by AP022321_1_735. KEGG R01512; MetaNetX MNXR102538.
- 2-Phospho-D-glycerate ⇌ 3-Phosphoglycerate in the cytosol. 2-Phospho-D-glycerate 2,3-phosphomutase (EC 5.4.2.12), encoded by AP022321_1_737. KEGG R01518; MetaNetX MNXR102547.
- D-glucose-6-phosphate ⇌ beta-D-Glucose 6-phosphate in the cytosol. alpha-D-Glucose 6-phosphate ketol-isomerase (EC 5.3.1.9), encoded by AP022321_1_1146.
- 3-Phospho-D-erythronate ⇌ H2O + Phosphoenol-4-deoxy-3-tetrulosonate in the cytosol. 3-Phospho-D-erythronate hydro-lyase (EC 4.2.1.11), encoded by AP022321_1_738. KEGG R04206; MetaNetX MNXR108733.
- 6-O-phosphonato-alpha-D-glucopyranose ⇌ 6-O-phosphonato-beta-D-fructofuranose in the cytosol. alpha-D-Glucose 6-phosphate ketol-isomerase (EC 5.3.1.9), encoded by AP022321_1_1146.
- H2O + 1,6-di-O-phosphonato-beta-D-fructofuranose → Phosphate + 6-O-phosphonato-beta-D-fructofuranose in the cytosol. beta-D-Fructose 1,6-bisphosphate 1-phosphohydrolase (EC 3.1.3.11), encoded by AP022321_1_1285.
- H2O + 1,6-di-O-phosphonato-beta-D-fructofuranose → Phosphate + D-fructose-6-phosphate in the cytosol. Fructose-bisphosphatase (EC 3.1.3.11), encoded by AP022321_1_1285.